Model Exported from COBRA Toolbox (CarolinSchulte/bacteroid-metabolism), a genome-scale metabolic model of an organism or community that the file does not name: subsystems with one or two reactions

- NADH + NH3 + Pyruvate + H+ → H2O + NAD + L-Alanine in the cytosol_0. L-alanine dehydrogenase (EC 1.4.1.1), encoded by RL_RS10215. AldA detected in bacteroid proteome
Subsystem: Alanine metabolism

- NADP + Glycerol-3-phosphate ⇌ NADPH + H+ + Glycerone-phosphate in the cytosol_0. glycerol-3-phosphate dehydrogenase (NADP) (EC 1.1.1.261), encoded by RL_RS23155. gpsA essential for bacteroids according to Wheatley et al. 2020
- H2O + ATP + 2 Glycerol-3-phosphate + hexadecanoyl-acp + palmitoleoyl-ACP → Phosphate + PPi + AMP + H+ + 2 ACP + Phosphatidylglycerol-1-palmitoleoyl-2-palmitic in the cytosol_0. glycerolipid synthesis (lumped reaction), encoded by RL_RS08490 and RL_RS09035 and RL_RS22345 and RL_RS11530 and RL_RS08220 and unknown gene. Insertions in RL_RS08490 and RL_RS11530 cause growth defects on minimal media according to Wheatley et al. 2017; insertions in RL_RS09035 and RL_RS22345 detrimental for bacteroids according to Wheatley et al. 2020; glycerolipids synthesized by bacteroids according to Terpolilli et al. 2016
Subsystem: Lipid metabolism - glycerolipids

- ATP + 2 NAD + CoA + L-Inositol → 2 NADH + ADP + CO2 + Acetyl-CoA + 3 H+ + Glycerone-phosphate in the cytosol_0. myo-inositol catabolism (lumped reaction), encoded by RL_RS18660 and RL_RS07755 and RL_RS07760 and RL_RS07750 and RL_RS07765 and unknown gene and RL_RS04070. All proteins detected in bacteroid proteome; insertions in iolA detrimental for bacteroids according to Wheatley et al. 2020, however, this may be due to a competitive disadvantage according to Fry et al. 2001
Subsystem: myo-inositol catabolism

- NADP + H+ + 2 Reducedferredoxin ⇌ NADPH + 2 Oxidizedferredoxin in the cytosol_0. Ferredoxin:NADP+ oxidoreductase (EC 1.18.1.2), encoded by RL_RS12225 and unknown gene.
- 16 H2O + 16 ATP + N2 + 8 Reducedferredoxin → 16 ADP + 16 Phosphate + 2 NH3 + 6 H+ + 8 Oxidizedferredoxin + H2 in the cytosol_0. nitrogenase (EC 1.18.6.1), encoded by RL_RS28180 and RL_RS28175 and RL_RS28185 and RL_RS28365 and RL_RS28370 and RL_RS28375 and RL_RS28380 and RL_RS28355 and RL_RS28165 and RL_RS28170 and RL_RS23775 and RL_RS13295 and RL_RS13290 and RL_RS13310 and RL_RS13040. All proteins either increased in abundance in bacteroid proteome, or genes strongly up-regulated, or both; genes also identified as essential for bacteroids according to Wheatley et al. 2020
Subsystem: Nitrogen fixation

- H2O + 2 ATP + L-Glutamine + H2CO3 → 2 ADP + Phosphate + L-Glutamate + 2 H+ + Carbamoylphosphate in the cytosol_0. carbamoyl phosphate synthase (EC 6.3.5.5), encoded by RL_RS17615 and RL_RS17575. CarB and CarA detected in bacteroid proteome; both genes essential for growth on minimal media according to Wheatley et al. 2017
Subsystem: Pyrimidine metabolism

- (2E)-Decenoyl-[acp] ⇌ cis-3-Decenoyl-[acyl-carrier protein] in the cytosol_0. trans-Dec-2-enoyl-ACP isomerase (EC 5.3.3.14), encoded by RL_RS00625. FabA detected in bacteroid proteome; insertions cause growth defects on minimal media according to Wheatley et al. (2017)
- 3 NADH + 3 NADPH + 9 H+ + 3 Malonyl-acyl-carrierprotein- + cis-3-Decenoyl-[acyl-carrier protein] → 3 H2O + 3 NAD + 3 NADP + 3 CO2 + 3 ACP + palmitoleoyl-ACP in the cytosol_0. unsaturated fatty acid synthesis (lumped reaction), encoded by RL_RS00630 and RL_RS08080 and RL_RS14540 and RL_RS11550 and RL_RS00635 and RL_RS05255 and RL_RS14530 and RL_RS14535 and RL_RS08090. FabB, FabF1, FabF2, FabG1, FabI1, FabI2 detected in bacteroid proteome; fabZ gene 3-fold up-regulated; insertions in all genes cause growth defects on minimal media according to Wheatley et al. 2017
Subsystem: Lipid metabolism - unsaturated fatty acids